NAD biosynthesis from 2-amino-3-carboxymuconate semialdehyde in Limosilactobacillus reuteri
Subsystem of I49 (AGStecher/OMM12-Resource), a genome-scale metabolic model of Limosilactobacillus reuteri. It holds 3 reactions and 2 genes.

- ATP + Nicotinamide ribonucleotide <-> PPi + NAD in the cytosol. ATP:nicotinamide-nucleotide adenylyltransferase (EC 2.7.7.18), encoded by QQR14459_1. KEGG R00137; MetaNetX MNXR95841.
- ATP + Nicotinate ribonucleotide <-> PPi + Deamido-NAD in the cytosol. ATP:nicotinamide-nucleotide adenylyltransferase (EC 2.7.7.18), encoded by QQR14459_1. KEGG R03005; MetaNetX MNXR101978.
- ATP + NH3 + Deamido-NAD -> PPi + 2 H+ + NAD + AMP in the cytosol. deamido-NAD+:ammonia ligase (AMP-forming) (EC 6.3.1.5), encoded by QQR15320_1. KEGG R00189; MetaNetX MNXR101897.